Organism: Homo sapiens
Category: Metabolic

## Description
A triglyceride (TG, triacylglycerol, TAG, or triacylglyceride) is an ester derived from glycerol and three fatty acids. Triglycerides are the main constituents of body fat in humans and other animals, as well as vegetable fat. They are also present in the blood to enable the bidirectional transference of adipose fat and blood glucose from the liver, and are a major component of human skin oils. (Wikipedia) De novo biosynthesis of triglycerides is also known as the phosphatidic acid pathway, and it is mainly associated with the liver and adipose tissue. All membrane-localized enzymes are coloured dark green in the image. First, dihydroxyacetone phosphate (or glycerone phosphate) from glycolysis is used by the cytosolic enzyme glycerol-3-phosphate dehydrogenase [NAD(+)] to synthesize sn-glycerol 3-phosphate. Second, the mitochondrial outer membrane enzyme glycerol-3-phosphate acyltransferase esterifies an acyl-group to the sn-1 position of sn-glycerol 3-phosphate to form 1-acyl-sn-glycerol 3-phosphate (lysophosphatidic acid or LPA). The next three steps are localized to the endoplasmic reticulum membrane. The enzyme 1-acyl-sn-glycerol-3-phosphate acyltransferase converts LPA into phosphatidic acid (1,2-diacyl-sn-glycerol 3-phosphate) by esterifying an acyl-group to the sn-2 position of the glycerol backbone. Next, magnesium-dependent phosphatidate phosphatase catalyzes the conversion of phosphatidic acid into diacylglycerol. Last, the enzyme diacylglycerol O-acyltransferase synthesizes triacylglycerol from diacylglycerol and a fatty acyl-CoA.

## Reactions
1. NADH + Dihydroxyacetone phosphate + Hydrogen Ion => NAD + Glycerol 3-phosphate; catalyst: Glycerol-3-phosphate dehydrogenase [NAD(+)], cytoplasmic (GPD1)
2. Anteisopentacosanoyl-CoA + Glycerol 3-phosphate => Coenzyme A + LPA(a-25:0/0:0); catalyst: Glycerol-3-phosphate acyltransferase 1, mitochondrial (GPAM)
3. LPA(a-25:0/0:0) + Anteisoheptadecanoyl-CoA => Coenzyme A + PA(a-25:0/a-17:0); catalyst: 1-acyl-sn-glycerol-3-phosphate acyltransferase alpha (AGPAT1)
4. PA(a-25:0/a-17:0) + Water => DG(a-25:0/a-17:0/0:0) + Phosphate; catalyst: Phosphatidate phosphatase LPIN1 (LPIN1)
5. DG(a-25:0/a-17:0/0:0) + Isotetradecanoyl-CoA => Coenzyme A + TG(a-25:0/a-17:0/i-14:0); catalyst: Diacylglycerol O-acyltransferase 1 (DGAT1)

## Linked pathways
Glycolysis via Dihydroxyacetone phosphate

## Proteins
Glycerol-3-phosphate acyltransferase 1, mitochondrial (GPAM, Q9HCL2); Glycerol-3-phosphate dehydrogenase [NAD(+)], cytoplasmic (GPD1, P21695); 1-acyl-sn-glycerol-3-phosphate acyltransferase alpha (AGPAT1, Q99943); Diacylglycerol O-acyltransferase 1 (DGAT1, O75907); Phosphatidate phosphatase LPIN1 (LPIN1, Q14693)

## Metabolites
Anteisoheptadecanoyl-CoA; Anteisopentacosanoyl-CoA; Coenzyme A; DG(a-25:0/a-17:0/0:0); Dihydroxyacetone phosphate; Glycerol 3-phosphate; Hydrogen Ion; Isotetradecanoyl-CoA; LPA(a-25:0/0:0); NAD; NADH; PA(a-25:0/a-17:0); Phosphate; TG(a-25:0/a-17:0/i-14:0); Water

## References
PMID 18238778, PMID 21873652, PMID 16214399, PMID 8944226, PMID 24549054, PMID 7772607, PMID 14702039, PMID 17974005

Pathway: De Novo Triacylglycerol Biosynthesis TG(a-25:0/a-17:0/i-14:0) (SMP0039189, PW040093)